# Metabolic pathways - Dechloromonas denitrificans (part 3 of 8)
KEGG pathway dden01100
Organism: Dechloromonas denitrificans (Prokaryotes > Bacteria > Betaproteobacteria > Dechloromonas)
Genes are placed on KEGG's reference pathway by orthology. The organism may not use every step.

Ubiquinone biosynthesis, prokaryotes, chorismate (+ polyprenyl-PP) => ubiquinol (module M00117, complete in this genome):
8) 5-Methoxy-2-methyl-3-(all-trans-polyprenyl)benzene-1,4-diol <=> 3-Demethylubiquinol. 5-Methoxy-2-methyl-3-(all-trans-polyprenyl)benzene-1,4-diol + Reduced acceptor + Oxygen <=> 3-Demethylubiquinol + Acceptor + H2O (R12067, EC 1.14.99.60). Catalysed by 3-demethoxyubiquinol 3-hydroxylase: coq7 (KI615_17970).
9) 3-Demethylubiquinol <=> Ubiquinol. S-Adenosyl-L-methionine + 3-Demethylubiquinol <=> S-Adenosyl-L-homocysteine + Ubiquinol (R12657, EC 2.1.1.64). Catalysed by 2-polyprenyl-6-hydroxyphenyl methylase / 3-demethylubiquinone-9 3-methyltransferase: ubiG.

Methionine biosynthesis, aspartate => homoserine => methionine (module M00017, complete in this genome):
1) L-Aspartate <=> 4-Phospho-L-aspartate. Reaction R00480 (KI615_09215), as in step 1 of module M00016.
2) 4-Phospho-L-aspartate <=> L-Aspartate 4-semialdehyde. Reaction R02291 (asd), as in step 2 of module M00016.
3) L-Aspartate 4-semialdehyde <=> L-Homoserine. L-Homoserine + NAD+ <=> L-Aspartate 4-semialdehyde + NADH + H+ (R01773, EC 1.1.1.3). Catalysed by homoserine dehydrogenase: KI615_12450. Alternatively: L-Homoserine + NADP+ <=> L-Aspartate 4-semialdehyde + NADPH + H+ (R01775, EC 1.1.1.3). Catalysed by homoserine dehydrogenase: KI615_12450.
4) L-Homoserine <=> O-Succinyl-L-homoserine. Succinyl-CoA + L-Homoserine <=> CoA + O-Succinyl-L-homoserine (R01777, EC 2.3.1.46). Catalysed by homoserine O-acetyltransferase/O-succinyltransferase: KI615_00615, metX (KI615_10710).
5) O-Succinyl-L-homoserine <=> L-Cystathionine. O-Succinyl-L-homoserine + L-Cysteine <=> L-Cystathionine + Succinate (R03260, EC 2.5.1.48). Catalysed by cystathionine gamma-synthase: KI615_02115.
6) From the product of step 3: L-Homoserine <=> O-Phospho-L-homoserine. ATP + L-Homoserine <=> ADP + O-Phospho-L-homoserine (R01771, EC 2.7.1.39). Catalysed by phosphoserine / homoserine phosphotransferase: thrH (KI615_00315); homoserine kinase type II: KI615_00785.
7) O-Phospho-L-homoserine <=> L-Cystathionine. Reaction R13363. No gene is listed for this step.
8) L-Cystathionine <=> L-Homocysteine. L-Cystathionine + H2O <=> L-Homocysteine + Ammonia + Pyruvate (R01286, EC 4.4.1.13). Catalysed by cysteine-S-conjugate beta-lyase: KI615_21380.
9) L-Homocysteine <=> L-Methionine. 5-Methyltetrahydrofolate + L-Homocysteine <=> Tetrahydrofolate + L-Methionine (R00946, EC 2.1.1.13). Catalysed by 5-methyltetrahydrofolate--homocysteine methyltransferase: metH (KI615_00260).

Deoxyribonucleotide biosynthesis, ADP/GDP/CDP/UDP => dATP/dGTP/dCTP/dUTP (module M00053, complete in this genome):
1) ADP <=> dADP. dADP + Thioredoxin disulfide + H2O <=> Thioredoxin + ADP (R02017, EC 1.17.4.1). Catalysed by ribonucleoside-diphosphate reductase alpha chain: KI615_10440, KI615_16565; ribonucleoside-diphosphate reductase beta chain: KI615_10445.
2) dADP <=> dATP. ATP + dADP <=> ADP + dATP (R01137, EC 2.7.4.6). Catalysed by nucleoside-diphosphate kinase: ndk (KI615_14080).
3) New starting compound: GDP <=> dGDP. dGDP + Thioredoxin disulfide + H2O <=> GDP + Thioredoxin (R02019, EC 1.17.4.1). Catalysed by ribonucleoside-diphosphate reductase alpha chain: KI615_10440, KI615_16565; ribonucleoside-diphosphate reductase beta chain: KI615_10445.
4) dGDP <=> dGTP. ATP + dGDP <=> ADP + dGTP (R01857, EC 2.7.4.6). Catalysed by nucleoside-diphosphate kinase: ndk.
5) New starting compound: CDP <=> dCDP. dCDP + Thioredoxin disulfide + H2O <=> Thioredoxin + CDP (R02024, EC 1.17.4.1). Catalysed by ribonucleoside-diphosphate reductase alpha chain: KI615_10440, KI615_16565; ribonucleoside-diphosphate reductase beta chain: KI615_10445.
6) dCDP <=> dCTP. ATP + dCDP <=> ADP + dCTP (R02326, EC 2.7.4.6). Catalysed by nucleoside-diphosphate kinase: ndk.
7) New starting compound: UDP <=> dUDP. dUDP + Thioredoxin disulfide + H2O <=> Thioredoxin + UDP (R02018, EC 1.17.4.1). Catalysed by ribonucleoside-diphosphate reductase alpha chain: KI615_10440, KI615_16565; ribonucleoside-diphosphate reductase beta chain: KI615_10445.
8) dUDP <=> dUTP. ATP + dUDP <=> ADP + dUTP (R02331, EC 2.7.4.6). Catalysed by nucleoside-diphosphate kinase: ndk.

Benzoate degradation, benzoate => catechol / methylbenzoate => methylcatechol (module M00551, complete in this genome):
1) Benzoate <=> (1R,6S)-1,6-Dihydroxycyclohexa-2,4-diene-1-carboxylate. Benzoate + NADH + H+ + Oxygen <=> (1R,6S)-1,6-Dihydroxycyclohexa-2,4-diene-1-carboxylate + NAD+ (R05621, EC 1.14.12.10). Catalysed by benzoate/toluate 1,2-dioxygenase subunit alpha: benA (KI615_11375); benzoate/toluate 1,2-dioxygenase subunit beta: benB (KI615_11380); benzoate/toluate 1,2-dioxygenase reductase component: KI615_11385.
2) (1R,6S)-1,6-Dihydroxycyclohexa-2,4-diene-1-carboxylate <=> Catechol. (1R,6S)-1,6-Dihydroxycyclohexa-2,4-diene-1-carboxylate + NAD+ <=> Catechol + NADH + CO2 + H+ (R00813, EC 1.3.1.25). Catalysed by dihydroxycyclohexadiene carboxylate dehydrogenase: KI615_11390.
3) New starting compound: Toluate <=> cis-1,2-Dihydroxy-4-methylcyclohexa-3,5-diene-1-carboxylate. Toluate + Oxygen + NADH + H+ <=> cis-1,2-Dihydroxy-4-methylcyclohexa-3,5-diene-1-carboxylate + NAD+ (R05290, EC 1.14.12.-). Catalysed by benzoate/toluate 1,2-dioxygenase subunit alpha: benA; benzoate/toluate 1,2-dioxygenase subunit beta: benB; benzoate/toluate 1,2-dioxygenase reductase component: KI615_11385.
4) cis-1,2-Dihydroxy-4-methylcyclohexa-3,5-diene-1-carboxylate <=> 4-Methylcatechol. cis-1,2-Dihydroxy-4-methylcyclohexa-3,5-diene-1-carboxylate + NAD+ <=> 4-Methylcatechol + CO2 + NADH + H+ (R05292, EC 1.3.1.67). Catalysed by dihydroxycyclohexadiene carboxylate dehydrogenase: KI615_11390.
5) New starting compound: o-Toluate <=> 1,2-Dihydroxy-6-methylcyclohexa-3,5-dienecarboxylate. o-Toluate + Oxygen + NADH + H+ <=> 1,2-Dihydroxy-6-methylcyclohexa-3,5-dienecarboxylate + NAD+ (R05428, EC 1.14.12.-). Catalysed by benzoate/toluate 1,2-dioxygenase subunit alpha: benA; benzoate/toluate 1,2-dioxygenase subunit beta: benB; benzoate/toluate 1,2-dioxygenase reductase component: KI615_11385.
6) 1,2-Dihydroxy-6-methylcyclohexa-3,5-dienecarboxylate <=> 2,3-Dihydroxytoluene. 1,2-Dihydroxy-6-methylcyclohexa-3,5-dienecarboxylate + NAD+ <=> 2,3-Dihydroxytoluene + NADH + CO2 + H+ (R05314, EC 1.3.1.68). Catalysed by dihydroxycyclohexadiene carboxylate dehydrogenase: KI615_11390.
7) New starting compound: m-Methylbenzoate <=> 1,6-Dihydroxy-5-methylcyclohexa-2,4-dienecarboxylate. m-Methylbenzoate + NADH + Oxygen + H+ <=> 1,6-Dihydroxy-5-methylcyclohexa-2,4-dienecarboxylate + NAD+ (R05665, EC 1.14.12.-). Catalysed by benzoate/toluate 1,2-dioxygenase subunit alpha: benA; benzoate/toluate 1,2-dioxygenase subunit beta: benB; benzoate/toluate 1,2-dioxygenase reductase component: KI615_11385.
8) 1,6-Dihydroxy-5-methylcyclohexa-2,4-dienecarboxylate <=> 2,3-Dihydroxytoluene. 1,6-Dihydroxy-5-methylcyclohexa-2,4-dienecarboxylate + NAD+ <=> 2,3-Dihydroxytoluene + CO2 + NADH + H+ (R05309, EC 1.3.1.-). Catalysed by dihydroxycyclohexadiene carboxylate dehydrogenase: KI615_11390.

Siroheme biosynthesis, glutamyl-tRNA => siroheme (module M00846, complete in this genome):
1) L-Glutamyl-tRNA(Glu) <=> (S)-4-Amino-5-oxopentanoate. Reaction R04109 (hemA), as in step 2 of module M00121.
2) (S)-4-Amino-5-oxopentanoate <=> 5-Aminolevulinate. Reaction R02272 (hemL), as in step 3 of module M00121.
3) 5-Aminolevulinate <=> Porphobilinogen. Reaction R00036 (hemB), as in step 4 of module M00121.
4) Porphobilinogen <=> Hydroxymethylbilane. Reaction R00084 (hemC), as in step 5 of module M00121.
5) Hydroxymethylbilane <=> Uroporphyrinogen III. Reaction R03165 (KI615_19410), as in step 6 of module M00121.
6) Uroporphyrinogen III <=> Precorrin 2. 2 S-Adenosyl-L-methionine + Uroporphyrinogen III <=> 2 S-Adenosyl-L-homocysteine + Precorrin 2 (R03194, EC 2.1.1.107). Catalysed by uroporphyrin-III C-methyltransferase / precorrin-2 dehydrogenase / sirohydrochlorin ferrochelatase: cobA (KI615_06385); uroporphyrin-III C-methyltransferase: KI615_19405.
7) Precorrin 2 <=> Sirohydrochlorin. Precorrin 2 + NAD+ <=> Sirohydrochlorin + NADH + H+ (R03947, EC 1.3.1.76). Catalysed by uroporphyrin-III C-methyltransferase / precorrin-2 dehydrogenase / sirohydrochlorin ferrochelatase: cobA.
8) Sirohydrochlorin <=> Siroheme. Siroheme + 2 H+ <=> Fe2+ + Sirohydrochlorin (R02864, EC 4.99.1.4). Catalysed by uroporphyrin-III C-methyltransferase / precorrin-2 dehydrogenase / sirohydrochlorin ferrochelatase: cobA.

Ubiquinone biosynthesis, O2-independent, prokaryotes, chorismate (+ polyprenyl-PP) => ubiquinol (module M00989, complete in this genome):
1) Chorismate <=> 4-Hydroxybenzoate. Reaction R01302 (KI615_06490, KI615_21660), as in step 1 of module M00117.
2) 4-Hydroxybenzoate + all-trans-Polyprenyl diphosphate <=> 4-Hydroxy-3-polyprenylbenzoate. Reaction R05000 (ubiA), as in step 2 of module M00117.
3) 4-Hydroxy-3-polyprenylbenzoate <=> 2-Polyprenylphenol. Reaction R04985 (ubiD, KI615_00385), as in step 3 of module M00117.
4) 2-Polyprenylphenol <=> 2-Polyprenyl-6-hydroxyphenol. 2-Polyprenylphenol + Prephenate + Acceptor <=> 2-Polyprenyl-6-hydroxyphenol + Phenylpyruvate + CO2 + Reduced acceptor (R13439, EC 1.97.1.15). Catalysed by 2-(all-trans-polyprenyl)phenol 6-hydroxylase (prephenate) UbiU: KI615_00515; 2-(all-trans-polyprenyl)phenol 6-hydroxylase (prephenate) UbiV: KI615_00510.
5) 2-Polyprenyl-6-hydroxyphenol <=> 2-Polyprenyl-6-methoxyphenol. Reaction R08769 (ubiG), as in step 5 of module M00117.
6) 2-Polyprenyl-6-methoxyphenol <=> 2-Methoxy-6-all-trans-polyprenyl-1,4-benzoquinol. 2-Polyprenyl-6-methoxyphenol + Prephenate + Acceptor <=> 2-Methoxy-6-all-trans-polyprenyl-1,4-benzoquinol + Phenylpyruvate + CO2 + Reduced acceptor (R13440, EC 1.97.1.15). Catalysed by 2-(all-trans-polyprenyl)phenol 6-hydroxylase (prephenate) UbiU: KI615_00515; 2-(all-trans-polyprenyl)phenol 6-hydroxylase (prephenate) UbiV: KI615_00510.
7) 2-Methoxy-6-all-trans-polyprenyl-1,4-benzoquinol <=> 5-Methoxy-2-methyl-3-(all-trans-polyprenyl)benzene-1,4-diol. Reaction R09737 (ubiE), as in step 7 of module M00117.
8) 5-Methoxy-2-methyl-3-(all-trans-polyprenyl)benzene-1,4-diol <=> 3-Demethylubiquinol. 5-Methoxy-2-methyl-3-(all-trans-polyprenyl)benzene-1,4-diol + Prephenate + Acceptor <=> 3-Demethylubiquinol + Phenylpyruvate + CO2 + Reduced acceptor (R13441, EC 1.97.1.15). Catalysed by 2-(all-trans-polyprenyl)phenol 6-hydroxylase (prephenate) UbiU: KI615_00515; 2-(all-trans-polyprenyl)phenol 6-hydroxylase (prephenate) UbiV: KI615_00510.
9) 3-Demethylubiquinol <=> Ubiquinol. Reaction R12657 (ubiG), as in step 9 of module M00117.

PreQ1 biosynthesis, GTP => 7-Aminomethyl-7-deazaguanine (module M00988, complete in this genome):
1) GTP <=> Formamidopyrimidine nucleoside triphosphate. Reaction R00428 (KI615_15570), as in step 1 of module M00126.
2) Formamidopyrimidine nucleoside triphosphate <=> 2,5-Diaminopyrimidine nucleoside triphosphate. Reaction R05046 (KI615_15570), as in step 2 of module M00126.
3) 2,5-Diaminopyrimidine nucleoside triphosphate <=> 2,5-Diamino-6-(5'-triphosphoryl-3',4'-trihydroxy-2'-oxopentyl)-amino-4-oxopyrimidine. Reaction R05048 (KI615_15570), as in step 3 of module M00126.
4) 2,5-Diamino-6-(5'-triphosphoryl-3',4'-trihydroxy-2'-oxopentyl)-amino-4-oxopyrimidine <=> 7,8-Dihydroneopterin 3'-triphosphate. Reaction R04639 (KI615_15570), as in step 4 of module M00126.
5) 7,8-Dihydroneopterin 3'-triphosphate <=> 6-Carboxy-5,6,7,8-tetrahydropterin. 7,8-Dihydroneopterin 3'-triphosphate + H2O <=> 6-Carboxy-5,6,7,8-tetrahydropterin + Acetaldehyde + Triphosphate (R09959, EC 4.1.2.50). Catalysed by 6-pyruvoyltetrahydropterin/6-carboxytetrahydropterin synthase: queD (KI615_17525).
6) 6-Carboxy-5,6,7,8-tetrahydropterin <=> 7-Carboxy-7-carbaguanine. 6-Carboxy-5,6,7,8-tetrahydropterin <=> 7-Carboxy-7-carbaguanine + Ammonia (R10002, EC 4.3.99.3). Catalysed by 7-carboxy-7-deazaguanine synthase: queE (KI615_21010).
7) 7-Carboxy-7-carbaguanine <=> 7-Cyano-7-carbaguanine. 2 ATP + Ammonia + 7-Carboxy-7-carbaguanine <=> 2 AMP + 2 Diphosphate + 7-Cyano-7-carbaguanine (R09978, EC 6.3.4.20). Catalysed by 7-cyano-7-deazaguanine synthase: queC (KI615_20970).
8) 7-Cyano-7-carbaguanine <=> 7-Aminomethyl-7-carbaguanine. 7-Aminomethyl-7-carbaguanine + 2 NADP+ <=> 7-Cyano-7-carbaguanine + 2 NADPH + 2 H+ (R07605, EC 1.7.1.13). Catalysed by 7-cyano-7-deazaguanine reductase: queF (KI615_15295).

Shikimate pathway, phosphoenolpyruvate + erythrose-4P => chorismate (module M00022, complete in this genome):
1) Phosphoenolpyruvate + D-Erythrose 4-phosphate <=> 2-Dehydro-3-deoxy-D-arabino-heptonate 7-phosphate. Phosphoenolpyruvate + D-Erythrose 4-phosphate + H2O <=> 2-Dehydro-3-deoxy-D-arabino-heptonate 7-phosphate + Orthophosphate (R01826, EC 2.5.1.54). Catalysed by 3-deoxy-7-phosphoheptulonate synthase: aroG (KI615_06055), KI615_11040.
2) 2-Dehydro-3-deoxy-D-arabino-heptonate 7-phosphate <=> 3-Dehydroquinate. 2-Dehydro-3-deoxy-D-arabino-heptonate 7-phosphate <=> 3-Dehydroquinate + Orthophosphate (R03083, EC 4.2.3.4). Catalysed by 3-dehydroquinate synthase: aroB (KI615_01280).
3) 3-Dehydroquinate <=> 3-Dehydroshikimate. 3-Dehydroquinate <=> 3-Dehydroshikimate + H2O (R03084, EC 4.2.1.10). Catalysed by 3-dehydroquinate dehydratase II: aroQ (KI615_20575).
4) 3-Dehydroshikimate <=> Shikimate. Shikimate + NADP+ <=> 3-Dehydroshikimate + NADPH + H+ (R02413, EC 1.1.1.25). Catalysed by shikimate dehydrogenase: aroE (KI615_20390).
5) Shikimate <=> Shikimate 3-phosphate. ATP + Shikimate <=> ADP + Shikimate 3-phosphate (R02412, EC 2.7.1.71). Catalysed by shikimate kinase: KI615_01275.
6) Shikimate 3-phosphate <=> 5-O-(1-Carboxyvinyl)-3-phosphoshikimate. Phosphoenolpyruvate + Shikimate 3-phosphate <=> Orthophosphate + 5-O-(1-Carboxyvinyl)-3-phosphoshikimate (R03460, EC 2.5.1.19). Catalysed by 3-phosphoshikimate 1-carboxyvinyltransferase: KI615_14695.
7) 5-O-(1-Carboxyvinyl)-3-phosphoshikimate <=> Chorismate. 5-O-(1-Carboxyvinyl)-3-phosphoshikimate <=> Chorismate + Orthophosphate (R01714, EC 4.2.3.5). Catalysed by chorismate synthase: aroC (KI615_17500).

UDP-MurNAc biosynthesis, Fru-6P => UDP-MurNAc (module M00995, complete in this genome):
1) D-Fructose 6-phosphate <=> D-Glucosamine 6-phosphate. L-Glutamine + D-Fructose 6-phosphate <=> L-Glutamate + D-Glucosamine 6-phosphate (R00768, EC 2.6.1.16). Catalysed by glutamine---fructose-6-phosphate transaminase (isomerizing): glmS (KI615_09750), glmS (KI615_20525).
2) D-Glucosamine 6-phosphate <=> alpha-D-Glucosamine 1-phosphate. alpha-D-Glucosamine 1-phosphate <=> D-Glucosamine 6-phosphate (R02060, EC 5.4.2.10). Catalysed by phosphoglucosamine mutase: glmM (KI615_17200).
3) alpha-D-Glucosamine 1-phosphate <=> N-Acetyl-alpha-D-glucosamine 1-phosphate. Acetyl-CoA + alpha-D-Glucosamine 1-phosphate <=> CoA + N-Acetyl-alpha-D-glucosamine 1-phosphate (R05332, EC 2.3.1.157). Catalysed by bifunctional UDP-N-acetylglucosamine pyrophosphorylase / glucosamine-1-phosphate N-acetyltransferase: glmU (KI615_01315).
4) N-Acetyl-alpha-D-glucosamine 1-phosphate <=> UDP-N-acetyl-alpha-D-glucosamine. UTP + N-Acetyl-alpha-D-glucosamine 1-phosphate <=> Diphosphate + UDP-N-acetyl-alpha-D-glucosamine (R00416, EC 2.7.7.23). Catalysed by bifunctional UDP-N-acetylglucosamine pyrophosphorylase / glucosamine-1-phosphate N-acetyltransferase: glmU.
5) UDP-N-acetyl-alpha-D-glucosamine <=> UDP-N-acetyl-3-(1-carboxyvinyl)-D-glucosamine. Phosphoenolpyruvate + UDP-N-acetyl-alpha-D-glucosamine <=> UDP-N-acetyl-3-(1-carboxyvinyl)-D-glucosamine + Orthophosphate (R00660, EC 2.5.1.7). Catalysed by UDP-N-acetylglucosamine 1-carboxyvinyltransferase: murA (KI615_04440).
6) UDP-N-acetyl-3-(1-carboxyvinyl)-D-glucosamine <=> UDP-N-acetylmuramate. UDP-N-acetylmuramate + NAD+ <=> UDP-N-acetyl-3-(1-carboxyvinyl)-D-glucosamine + NADH + H+ (R03191, EC 1.3.1.98). Catalysed by UDP-N-acetylmuramate dehydrogenase: murB (KI615_00250). Alternatively: UDP-N-acetylmuramate + NADP+ <=> UDP-N-acetyl-3-(1-carboxyvinyl)-D-glucosamine + NADPH + H+ (R03192, EC 1.3.1.98). Catalysed by UDP-N-acetylmuramate dehydrogenase: murB.

Tryptophan biosynthesis, chorismate => tryptophan (module M00023, complete in this genome):
1) Chorismate <=> Anthranilate. Chorismate + Ammonia <=> Anthranilate + Pyruvate + H2O (R00985, EC 4.1.3.27). Catalysed by anthranilate synthase component I: KI615_03835; anthranilate synthase component II: KI615_03960, KI615_05505. Alternatively: Chorismate + L-Glutamine <=> Anthranilate + Pyruvate + L-Glutamate (R00986, EC 4.1.3.27). Catalysed by anthranilate synthase component I: KI615_03835; anthranilate synthase component II: KI615_03960, KI615_05505.
2) Anthranilate <=> N-(5-Phospho-D-ribosyl)anthranilate. N-(5-Phospho-D-ribosyl)anthranilate + Diphosphate <=> Anthranilate + 5-Phospho-alpha-D-ribose 1-diphosphate (R01073, EC 2.4.2.18). Catalysed by anthranilate phosphoribosyltransferase: trpD (KI615_03965).
3) N-(5-Phospho-D-ribosyl)anthranilate <=> 1-(2-Carboxyphenylamino)-1-deoxy-D-ribulose 5-phosphate (R03509, EC 5.3.1.24). Catalysed by phosphoribosylanthranilate isomerase: KI615_17445.
4) 1-(2-Carboxyphenylamino)-1-deoxy-D-ribulose 5-phosphate <=> Indoleglycerol phosphate. 1-(2-Carboxyphenylamino)-1-deoxy-D-ribulose 5-phosphate <=> Indoleglycerol phosphate + CO2 + H2O (R03508, EC 4.1.1.48). Catalysed by indole-3-glycerol phosphate synthase: trpC (KI615_03970).
5) Indoleglycerol phosphate <=> L-Tryptophan. L-Serine + Indoleglycerol phosphate <=> L-Tryptophan + D-Glyceraldehyde 3-phosphate + H2O (R02722, EC 4.2.1.20). Catalysed by tryptophan synthase alpha chain: trpA (KI615_17435); tryptophan synthase beta chain: trpB (KI615_17440); tryptophan synthase beta chain: KI615_03015.

Glyoxylate cycle (module M00012, complete in this genome):
1) Acetyl-CoA + Oxaloacetate <=> Citrate. Reaction R00351 (gltA), as in step 1 of module M00009.
2) Citrate <=> cis-Aconitate. Reaction R01325 (acnB), as in step 2 of module M00009.
3) cis-Aconitate <=> Isocitrate. Reaction R01900 (acnB), as in step 2 of module M00009.
4) Isocitrate <=> Glyoxylate. Isocitrate <=> Succinate + Glyoxylate (R00479, EC 4.1.3.1). Catalysed by isocitrate/methylisocitrate lyase: aceA (KI615_15745).
5) Acetyl-CoA + Glyoxylate <=> (S)-Malate. (S)-Malate + CoA <=> Acetyl-CoA + H2O + Glyoxylate (R00472, EC 2.3.3.9). Catalysed by malate synthase: aceB (KI615_15770).
6) (S)-Malate <=> Oxaloacetate. Reaction R00342 (KI615_06960), as in step 10 of module M00009.

Denitrification, nitrate => nitrogen (module M00529, complete in this genome):
1) Nitrate <=> Nitrite. Nitrite + Acceptor + H2O <=> Nitrate + Reduced acceptor (R00798, EC 1.7.99.-). Catalysed by assimilatory nitrate reductase catalytic subunit: KI615_17855; nitrate reductase (cytochrome): napA (KI615_03670); nitrate reductase (cytochrome), electron transfer subunit: KI615_03675.
- Alternative to step 1: Nitrate <=> Nitrite. 2 Ferrocytochrome + Nitrate <=> 2 Ferricytochrome + Nitrite + H2O (R03071, EC 1.9.6.1). Catalysed by nitrate reductase (cytochrome): napA.
2) Nitrite <=> Nitric oxide. Nitric oxide + H2O + Ferricytochrome c <=> Nitrite + Ferrocytochrome c + H+ (R00783, EC 1.7.2.1). Catalysed by nitrite reductase (NO-forming) / hydroxylamine reductase: KI615_06390, KI615_16325. Alternatively: Nitric oxide + H2O + Oxidized azurin <=> Nitrite + Reduced azurin + H+ (R00785, EC 1.7.2.1). Catalysed by nitrite reductase (NO-forming) / hydroxylamine reductase: KI615_06390, KI615_16325.
3) Nitric oxide <=> Nitrous oxide. 2 Nitric oxide + 2 Ferrocytochrome c + 2 H+ <=> Nitrous oxide + 2 Ferricytochrome c + H2O (R00294, EC 1.7.2.5). Catalysed by nitric oxide reductase subunit C: KI615_06605; nitric oxide reductase subunit B: KI615_06600.
4) Nitrous oxide <=> Nitrogen. Nitrogen + 2 Ferricytochrome c + H2O <=> Nitrous oxide + 2 Ferrocytochrome c + 2 H+ (R02804, EC 1.7.2.4). Catalysed by nitrous-oxide reductase: nosZ (KI615_09455), nosZ (KI615_09475).

Pyrimidine deoxyribonucleotide biosynthesis, UDP => dTTP (module M00938, complete in this genome):
1) UDP <=> dUDP. Reaction R02018 (KI615_10440, KI615_16565, KI615_10445), as in step 7 of module M00053.
2) dUDP <=> dUTP. Reaction R02331 (ndk), as in step 8 of module M00053.
3) dUTP <=> dUMP. dUTP + H2O <=> dUMP + Diphosphate (R02100, EC 3.6.1.23). Catalysed by dUTP diphosphatase: dut (KI615_15890).
4) dUMP <=> dTMP. dUMP + 5,10-Methylenetetrahydrofolate <=> Dihydrofolate + dTMP (R02101, EC 2.1.1.45). Catalysed by thymidylate synthase: KI615_18235.
5) dTMP <=> dTDP. ATP + dTMP <=> ADP + dTDP (R02094, EC 2.7.4.9). Catalysed by dTMP kinase: KI615_12125.
6) dTDP <=> dTTP. ATP + dTDP <=> ADP + dTTP (R02093, EC 2.7.4.6). Catalysed by nucleoside-diphosphate kinase: ndk.

Adenine ribonucleotide degradation, AMP => Urate (module M00958, complete in this genome):
1) AMP <=> IMP. Reaction R00181. No gene is listed for this step.
2) IMP <=> Inosine. IMP + H2O <=> Inosine + Orthophosphate (R01126, EC 3.1.3.5). Catalysed by 5'/3'-nucleotidase: surE (KI615_09170).
3) From the substrate of step 1: AMP <=> Adenosine. AMP + H2O <=> Adenosine + Orthophosphate (R00183, EC 3.1.3.5). Catalysed by 5'/3'-nucleotidase: surE.
4) Adenosine <=> Inosine. Adenosine + H2O <=> Inosine + Ammonia (R01560, EC 3.5.4.4). Catalysed by purine-nucleoside/S-methyl-5'-thioadenosine phosphorylase / adenosine deaminase: pgeF (KI615_09600).
5) Inosine <=> Hypoxanthine. Inosine + Orthophosphate <=> Hypoxanthine + alpha-D-Ribose 1-phosphate (R01863, EC 2.4.2.1). Catalysed by purine-nucleoside/S-methyl-5'-thioadenosine phosphorylase / adenosine deaminase: pgeF; purine/pyrimidine-nucleoside phosphorylase: KI615_15400.
6) Hypoxanthine <=> Xanthine. Hypoxanthine + NAD+ + H2O <=> Xanthine + NADH + H+ (R01768, EC 1.17.1.4). Catalysed by xanthine dehydrogenase small subunit: xdhA (KI615_15185); xanthine dehydrogenase large subunit: xdhB (KI615_15180).
7) Xanthine <=> Urate. Xanthine + NAD+ + H2O <=> Urate + NADH + H+ (R02103, EC 1.17.1.4). Catalysed by xanthine dehydrogenase small subunit: xdhA; xanthine dehydrogenase large subunit: xdhB.

Ornithine biosynthesis, glutamate => ornithine (module M00028, complete in this genome):
1) L-Glutamate <=> N-Acetyl-L-glutamate. Acetyl-CoA + L-Glutamate <=> CoA + N-Acetyl-L-glutamate (R00259, EC 2.3.1.1). Catalysed by glutamate N-acetyltransferase / amino-acid N-acetyltransferase: argJ (KI615_03805); amino-acid N-acetyltransferase: argA (KI615_19125).
2) N-Acetyl-L-glutamate <=> N-Acetyl-L-glutamate 5-phosphate. ATP + N-Acetyl-L-glutamate <=> ADP + N-Acetyl-L-glutamate 5-phosphate (R02649, EC 2.7.2.8). Catalysed by acetylglutamate kinase: argB (KI615_18060).
3) N-Acetyl-L-glutamate 5-phosphate <=> N-Acetyl-L-glutamate 5-semialdehyde. N-Acetyl-L-glutamate 5-semialdehyde + Orthophosphate + NADP+ <=> N-Acetyl-L-glutamate 5-phosphate + NADPH + H+ (R03443, EC 1.2.1.38). Catalysed by N-acetyl-gamma-glutamyl-phosphate reductase: argC (KI615_13830).
4) N-Acetyl-L-glutamate 5-semialdehyde <=> N-Acetylornithine. N-Acetylornithine + 2-Oxoglutarate <=> N-Acetyl-L-glutamate 5-semialdehyde + L-Glutamate (R02283, EC 2.6.1.11). Catalysed by acetylornithine/N-succinyldiaminopimelate aminotransferase: KI615_05280, KI615_15420.
5) N-Acetylornithine <=> L-Ornithine. N-Acetylornithine + L-Glutamate <=> L-Ornithine + N-Acetyl-L-glutamate (R02282, EC 2.3.1.35). Catalysed by glutamate N-acetyltransferase / amino-acid N-acetyltransferase: argJ.

Guanine ribonucleotide biosynthesis, IMP => GDP,GTP (module M00050, complete in this genome):
1) IMP <=> Xanthosine 5'-phosphate. IMP + NAD+ + H2O <=> Xanthosine 5'-phosphate + NADH + H+ (R01130, EC 1.1.1.205). Catalysed by IMP dehydrogenase: guaB (KI615_12205).
2) Xanthosine 5'-phosphate <=> GMP. ATP + Xanthosine 5'-phosphate + Ammonia <=> AMP + Diphosphate + GMP (R01230, EC 6.3.5.2). Catalysed by GMP synthase (glutamine-hydrolysing): KI615_05275, guaA (KI615_12200). Alternatively: ATP + Xanthosine 5'-phosphate + L-Glutamine + H2O <=> AMP + Diphosphate + GMP + L-Glutamate (R01231, EC 6.3.5.2). Catalysed by GMP synthase (glutamine-hydrolysing): KI615_05275, guaA.
3) GMP <=> GDP. ATP + GMP <=> ADP + GDP (R00332, EC 2.7.4.8). Catalysed by guanylate kinase: gmk (KI615_19880).
4) GDP <=> GTP. ATP + GDP <=> ADP + GTP (R00330, EC 2.7.4.6). Catalysed by nucleoside-diphosphate kinase: ndk.

Pyrimidine ribonucleotide biosynthesis, UMP => UDP/UTP,CDP/CTP (module M00052, complete in this genome):
1) UMP <=> UDP. ATP + UMP <=> ADP + UDP (R00158, EC 2.7.4.22). Catalysed by uridylate kinase: pyrH (KI615_14445).
2) UDP <=> UTP. ATP + UDP <=> ADP + UTP (R00156, EC 2.7.4.6). Catalysed by nucleoside-diphosphate kinase: ndk.
3) UTP <=> CTP. ATP + UTP + Ammonia <=> ADP + Orthophosphate + CTP (R00571, EC 6.3.4.2). Catalysed by CTP synthase: KI615_12340. Alternatively: ATP + UTP + L-Glutamine + H2O <=> ADP + Orthophosphate + CTP + L-Glutamate (R00573, EC 6.3.4.2). Catalysed by CTP synthase: KI615_12340.
4) CTP <=> CDP. ATP + CDP <=> ADP + CTP (R00570, EC 2.7.4.6). Catalysed by nucleoside-diphosphate kinase: ndk.

ADP-LDmanHep biosynthesis, sedoheptulose-7P => ADP-LDmanHep (module M00064, complete in this genome):
1) Sedoheptulose 7-phosphate <=> D-glycero-beta-D-manno-Heptose 7-phosphate (R05645, EC 5.3.1.28). Catalysed by D-sedoheptulose 7-phosphate isomerase: KI615_18870.
2) D-glycero-beta-D-manno-Heptose 7-phosphate <=> D-glycero-beta-D-manno-Heptose 1,7-bisphosphate. ATP + D-glycero-beta-D-manno-Heptose 7-phosphate <=> ADP + D-glycero-beta-D-manno-Heptose 1,7-bisphosphate (R05646, EC 2.7.1.167). Catalysed by D-glycero-beta-D-manno-heptose-7-phosphate kinase: rfaE1 (KI615_14665).
3) D-glycero-beta-D-manno-Heptose 1,7-bisphosphate <=> D-glycero-beta-D-manno-Heptose 1-phosphate. D-glycero-beta-D-manno-Heptose 1,7-bisphosphate + H2O <=> D-glycero-beta-D-manno-Heptose 1-phosphate + Orthophosphate (R05647, EC 3.1.3.82). Catalysed by D-glycero-D-manno-heptose 1,7-bisphosphate phosphatase: gmhB (KI615_18675).
4) D-glycero-beta-D-manno-Heptose 1-phosphate <=> ADP-D-glycero-beta-D-manno-heptose. ATP + D-glycero-beta-D-manno-Heptose 1-phosphate <=> Diphosphate + ADP-D-glycero-beta-D-manno-heptose (R05644, EC 2.7.7.70). Catalysed by D-glycero-beta-D-manno-heptose 1-phosphate adenylyltransferase: KI615_18770.
5) ADP-D-glycero-beta-D-manno-heptose <=> ADP-L-glycero-beta-D-manno-heptose (R05176, EC 5.1.3.20). Catalysed by ADP-L-glycero-D-manno-heptose 6-epimerase: rfaD (KI615_14660).

NAD biosynthesis, aspartate => quinolinate => NAD (module M00115, complete in this genome):
1) L-Aspartate <=> Iminoaspartate. L-Aspartate + Oxygen <=> Iminoaspartate + Hydrogen peroxide (R00481, EC 1.4.3.16). Catalysed by L-aspartate oxidase: nadB (KI615_11775).
2) Iminoaspartate <=> Quinolinate. Quinolinate + 2 H2O + Orthophosphate <=> Iminoaspartate + Glycerone phosphate (R04292, EC 2.5.1.72). Catalysed by quinolinate synthase: nadA (KI615_02495).
3) Quinolinate <=> Nicotinate D-ribonucleotide. Nicotinate D-ribonucleotide + Diphosphate + CO2 <=> Quinolinate + 5-Phospho-alpha-D-ribose 1-diphosphate (R03348, EC 2.4.2.19). Catalysed by nicotinate-nucleotide pyrophosphorylase (carboxylating): KI615_12410.
4) Nicotinate D-ribonucleotide <=> Deamino-NAD+. ATP + Nicotinate D-ribonucleotide <=> Diphosphate + Deamino-NAD+ (R03005, EC 2.7.7.18). Catalysed by nicotinate-nucleotide adenylyltransferase: nadD (KI615_00800).
5) Deamino-NAD+ <=> NAD+. ATP + Deamino-NAD+ + Ammonia <=> AMP + Diphosphate + NAD+ (R00189, EC 6.3.1.5). Catalysed by NAD+ synthase: KI615_14640.

Pantothenate biosynthesis, valine/L-aspartate => pantothenate (module M00119, complete in this genome):
1) L-Valine <=> 3-Methyl-2-oxobutanoic acid. Reaction R01214 (KI615_06185, KI615_21140), as in step 5 of module M00019.
2) 3-Methyl-2-oxobutanoic acid <=> 2-Dehydropantoate. 5,10-Methylenetetrahydrofolate + 3-Methyl-2-oxobutanoic acid + H2O <=> Tetrahydrofolate + 2-Dehydropantoate (R01226, EC 2.1.2.11). Catalysed by 3-methyl-2-oxobutanoate hydroxymethyltransferase: panB (KI615_06710).
3) 2-Dehydropantoate <=> (R)-Pantoate. (R)-Pantoate + NADP+ <=> 2-Dehydropantoate + NADPH + H+ (R02472, EC 1.1.1.169). Catalysed by 2-dehydropantoate 2-reductase: KI615_10520, KI615_16620.
4) New starting compound: L-Aspartate <=> beta-Alanine. L-Aspartate <=> beta-Alanine + CO2 (R00489, EC 4.1.1.11). Catalysed by aspartate 1-decarboxylase: KI615_06700.
5) (R)-Pantoate + beta-Alanine <=> Pantothenate. ATP + (R)-Pantoate + beta-Alanine <=> AMP + Diphosphate + Pantothenate (R02473, EC 6.3.2.1). Catalysed by pantoate--beta-alanine ligase: panC (KI615_06705).

Coenzyme A biosynthesis, pantothenate => CoA (module M00120, complete in this genome):
1) Pantothenate <=> D-4'-Phosphopantothenate. ATP + Pantothenate <=> ADP + D-4'-Phosphopantothenate (R03018, EC 2.7.1.33). Catalysed by type III pantothenate kinase: KI615_02545.
2) D-4'-Phosphopantothenate <=> (R)-4'-Phosphopantothenoyl-L-cysteine. CTP + D-4'-Phosphopantothenate + L-Cysteine <=> CMP + Diphosphate + (R)-4'-Phosphopantothenoyl-L-cysteine (R04231, EC 6.3.2.5). Catalysed by phosphopantothenoylcysteine decarboxylase / phosphopantothenate---cysteine ligase: coaBC (KI615_15895).
3) (R)-4'-Phosphopantothenoyl-L-cysteine <=> Pantetheine 4'-phosphate. (R)-4'-Phosphopantothenoyl-L-cysteine <=> Pantetheine 4'-phosphate + CO2 (R03269, EC 4.1.1.36). Catalysed by phosphopantothenoylcysteine decarboxylase / phosphopantothenate---cysteine ligase: coaBC.
4) Pantetheine 4'-phosphate <=> Dephospho-CoA. ATP + Pantetheine 4'-phosphate <=> Diphosphate + Dephospho-CoA (R03035, EC 2.7.7.3). Catalysed by pantetheine-phosphate adenylyltransferase: coaD (KI615_02955).
5) Dephospho-CoA <=> CoA. ATP + Dephospho-CoA <=> ADP + CoA (R00130, EC 2.7.1.24). Catalysed by dephospho-CoA kinase: coaE (KI615_03025).

Biotin biosynthesis, pimeloyl-ACP/CoA => biotin (module M00123, complete in this genome):
1) Pimeloyl-[acyl-carrier protein] <=> 8-Amino-7-oxononanoate. Pimeloyl-[acyl-carrier protein] + L-Alanine <=> 8-Amino-7-oxononanoate + Acyl-carrier protein + CO2 (R10124, EC 2.3.1.47). Catalysed by 8-amino-7-oxononanoate synthase: bioF (KI615_13730).
2) New starting compound: Pimeloyl-CoA <=> 8-Amino-7-oxononanoate. Pimeloyl-CoA + L-Alanine <=> 8-Amino-7-oxononanoate + CoA + CO2 (R03210, EC 2.3.1.47). Catalysed by 8-amino-7-oxononanoate synthase: bioF.
3) 8-Amino-7-oxononanoate <=> 7,8-Diaminononanoate. S-Adenosyl-L-methionine + 8-Amino-7-oxononanoate <=> S-Adenosyl-4-methylthio-2-oxobutanoate + 7,8-Diaminononanoate (R03231, EC 2.6.1.62). Catalysed by adenosylmethionine---8-amino-7-oxononanoate aminotransferase: KI615_13715.
4) 7,8-Diaminononanoate <=> Dethiobiotin. ATP + 7,8-Diaminononanoate + CO2 <=> ADP + Orthophosphate + Dethiobiotin (R03182, EC 6.3.3.3). Catalysed by dethiobiotin synthetase: bioD (KI615_13745).
5) Dethiobiotin <=> Biotin. Dethiobiotin + Sulfur donor + 2 S-Adenosyl-L-methionine + 2 e- + 2 H+ <=> Biotin + 2 L-Methionine + 2 5'-Deoxyadenosine (R01078, EC 2.8.1.6). Catalysed by biotin synthase: bioB (KI615_18110).

Molybdenum cofactor biosynthesis, GTP => molybdenum cofactor (module M00880, complete in this genome):
1) GTP <=> (8S)-3',8-Cyclo-7,8-dihydroguanosine 5'-triphosphate. GTP + S-Adenosyl-L-methionine + Reduced acceptor <=> (8S)-3',8-Cyclo-7,8-dihydroguanosine 5'-triphosphate + 5'-Deoxyadenosine + L-Methionine + Acceptor (R09394, EC 4.1.99.22). Catalysed by GTP 3',8-cyclase: moaA (KI615_11935).
2) (8S)-3',8-Cyclo-7,8-dihydroguanosine 5'-triphosphate <=> Precursor Z. (8S)-3',8-Cyclo-7,8-dihydroguanosine 5'-triphosphate + H2O <=> Precursor Z + Diphosphate (R11372, EC 4.6.1.17). Catalysed by cyclic pyranopterin monophosphate synthase: moaC (KI615_15710).
